Fructose and mannose metabolism in Streptococcus ilei
Subsystem of 1156433.12 (emmamglass/ProbioticsAndWomensHealth), a genome-scale metabolic model of Streptococcus ilei. It holds 11 reactions and 23 genes.
The model file names no subsystems; reactions are grouped by the subsystem or pathway that their identifiers have in BiGG, VMH, KEGG or MetaCyc, so a group may be only a fragment of its pathway.
The model names genes by KEGG entries, such as sig:N596_06565. These are probably homologs, not this organism's own genes.

1. Protein-N(pai)-phosphohistidine:sugar N(pai)-phosphotransferase (rxn06983_c), EC 2.7.1.69
   Sorbitol + Protein N-pros-phosphohistidine <=> D-mannitol-1-phosphate + Protein histidine  (cytosol)
   Genes: sig:N596_06565 or sip:N597_08450 or sig:N596_06575

2. D-sorbitol-6-phosphate:NAD 2-oxidoreductase (rxn15656_c), EC 1.1.1.140
   NAD + D-mannitol-1-phosphate <=> NADH + H+ + D-fructose-6-phosphate  (cytosol)
   Genes: sig:N596_06590

3. Protein-N(pai)-phosphohistidine:sugar N(pai)-phosphotransferase (rxn06348_c), EC 2.7.1.69
   D-Fructose + Protein N-pros-phosphohistidine <=> D-fructose-1-phosphate + Protein histidine  (cytosol)
   Genes: ssa:SSA_0222 or ski:D7D50_07650

4. D-Fructose 1-phosphate D-glyceraldehyde-3-phosphate-lyase (rxn38459_c), EC 4.1.2.13
   D-fructose-1-phosphate <=> D-Glyceraldehyde + Glycerone-phosphate  (cytosol)
   Genes: stra:ATM98_08420

5. Fructose-1-Phosphate Kinase (rxn30019_c), EC 2.7.1.56
   ATP + D-fructose-1-phosphate <=> ADP + H+ + D-fructose-1,6-bisphosphate  (cytosol)
   Genes: sig:N596_02770

6. Protein-N(pai)-phosphohistidine:sugar N(pai)-phosphotransferase (rxn15351_c), EC 2.7.1.69
   beta-D-Mannose + Protein N-pros-phosphohistidine <=> D-mannose-6-phosphate + Protein histidine  (cytosol)
   Genes: stra:ATM98_08855 or lpq:AF91_15385 or ski:D7D50_00805 or sip:N597_09475 or srq:SR187_2200 or slq:M495_21515 or sig:N596_08465 or sip:N597_09465 or sip:N597_09470 or sig:N596_09390

7. D-mannose-6-phosphate aldose-ketose-isomerase (rxn32684_c), EC 5.3.1.8
   D-mannose-6-phosphate <=> 6-O-phosphonato-beta-D-fructofuranose  (cytosol)
   Genes: sip:N597_07255

8. ATP:D-fructose 6-phosphotransferase (rxn32658_c), EC 2.7.1.1, 2.7.1.4
   ATP + D-Fructose <=> 6-O-phosphonato-beta-D-fructofuranose + ADP + H+  (cytosol)
   Genes: ski:D7D50_05210

9. Protein-N(pai)-phosphohistidine:sugar N(pai)-phosphotransferase (rxn06224_c), EC 2.7.1.69
   D-Mannitol + Protein N-pros-phosphohistidine <=> 1-O-phosphonato-D-mannitol + Protein histidine  (cytosol)
   Genes: dat:HRM2_08670

10. Mannose-1-Phosphate Guanylyltransferase (rxn33633_c), EC 2.7.7.13
   D-Mannose1-phosphate + GTP => PPi + GDP-mannose  (cytosol)
   Genes: ful:C4N20_04100

11. beta-D-Fructan fructohydrolase (rxn15088_c), EC 3.2.1.80
   Levan + H2O <=> D-Fructose  (cytosol)
   Genes: smut:SMUGS5_00330